Cardiolipin Biosynthesis CL(a-13:0/i-15:0/a-17:0/i-20:0) (SMP0046290, PW047196)

Organism: Homo sapiens
Category: Disease

Summary:
Cardiolipin (CL) is an important component of the inner mitochondrial membrane where it constitutes about 20% of the total lipid composition. It is essential for the optimal function of numerous enzymes that are involved in mitochondrial energy metabolism. (Wikipedia) Cardiolipin biosynthesis occurs mainly in the mitochondria, but there also exists an alternative synthesis route for CDP-diacylglycerol that takes place in the endoplasmic reticulum. This second route may supplement this pathway. All membrane-localized enzymes are coloured dark green in the image. First, dihydroxyacetone phosphate (or glycerone phosphate) from glycolysis is used by the cytosolic enzyme glycerol-3-phosphate dehydrogenase [NAD(+)] to synthesize sn-glycerol 3-phosphate. Second, the mitochondrial outer membrane enzyme glycerol-3-phosphate acyltransferase esterifies an acyl-group to the sn-1 position of sn-glycerol 3-phosphate to form 1-acyl-sn-glycerol 3-phosphate (lysophosphatidic acid or LPA). Third, the enzyme 1-acyl-sn-glycerol-3-phosphate acyltransferase converts LPA into phosphatidic acid (PA or 1,2-diacyl-sn-glycerol 3-phosphate) by esterifying an acyl-group to the sn-2 position of the glycerol backbone. PA is then transferred to the inner mitochondrial membrane to continue cardiolipin synthesis. Fourth, magnesium-dependent phosphatidate cytidylyltransferase catalyzes the conversion of PA into CDP-diacylglycerol. Fifth, CDP-diacylglycerol--glycerol-3-phosphate 3-phosphatidyltransferase synthesizes phosphatidylglycerophosphate (PGP). Sixth, phosphatidylglycerophosphatase and protein-tyrosine phosphatase dephosphorylates PGP to form phosphatidylglycerol (PG). Last, cardiolipin synthase catalyzes the synthesis of cardiolipin by transferring a phosphatidyl group from a second CDP-diacylglycerol to PG. It requires a divalent metal cation cofactor. Newly synthesized cardiolipins undergo remodeling, a process carried out by the enzyme tafazzin. A mutated tafazzin gene disrupts this post-synthetic remodeling and causes Barth syndrome (BTHS), an X-linked human disease (PMID: 16973164). BTHS patients seem to lack acyl specificity and consequently, many potential cardiolipin species can exist (PMID: 16226238).

Proteins:
Phosphatidate cytidylyltransferase 2 (CDS2, O95674); Cardiolipin synthase (CRLS1, Q9UJA2); CDP-diacylglycerol--glycerol-3-phosphate 3-phosphatidyltransferase, mitochondrial (PGS1, Q32NB8); Glycerol-3-phosphate acyltransferase 1, mitochondrial (GPAM, Q9HCL2); Glycerol-3-phosphate dehydrogenase [NAD(+)], cytoplasmic (GPD1, P21695); Phosphatidylglycerophosphatase and protein-tyrosine phosphatase 1 (PTPMT1, Q8WUK0); 1-acyl-sn-glycerol-3-phosphate acyltransferase epsilon (AGPAT5, Q9NUQ2)

Metabolites:
Anteisotridecanoyl-CoA; CDP-DG(a-13:0/i-15:0); CDP-DG(a-17:0/i-20:0); CL(a-13:0/i-15:0/a-17:0/i-20:0); Coenzyme A; Cytidine monophosphate; Cytidine triphosphate; Dihydroxyacetone phosphate; Glycerol 3-phosphate; Hydrogen Ion; Isopentadecanoyl-CoA; LPA(a-13:0/0:0); NAD; NADH; PA(a-13:0/i-15:0); PG(a-13:0/i-15:0); PGP(a-13:0/i-15:0); Phosphate; Pyrophosphate; Water

Steps:
1. NADH + Dihydroxyacetone phosphate + Hydrogen Ion => NAD + Glycerol 3-phosphate; catalysed by Glycerol-3-phosphate dehydrogenase [NAD(+)], cytoplasmic (GPD1)
2. Anteisotridecanoyl-CoA + Glycerol 3-phosphate => Coenzyme A + LPA(a-13:0/0:0); catalysed by Glycerol-3-phosphate acyltransferase 1, mitochondrial (GPAM)
3. Isopentadecanoyl-CoA + LPA(a-13:0/0:0) => Coenzyme A + PA(a-13:0/i-15:0); catalysed by 1-acyl-sn-glycerol-3-phosphate acyltransferase epsilon (AGPAT5)
4. Cytidine triphosphate + PA(a-13:0/i-15:0) => CDP-DG(a-13:0/i-15:0) + Pyrophosphate; catalysed by Phosphatidate cytidylyltransferase 2 (CDS2); EC 2.7.7.41
5. CDP-DG(a-13:0/i-15:0) + Glycerol 3-phosphate => Cytidine monophosphate + PGP(a-13:0/i-15:0); catalysed by CDP-diacylglycerol--glycerol-3-phosphate 3-phosphatidyltransferase, mitochondrial (PGS1); EC 2.7.8.5
6. Water + PGP(a-13:0/i-15:0) => PG(a-13:0/i-15:0) + Phosphate; catalysed by Phosphatidylglycerophosphatase and protein-tyrosine phosphatase 1 (PTPMT1)
7. CDP-DG(a-17:0/i-20:0) + PG(a-13:0/i-15:0) => Cytidine monophosphate + CL(a-13:0/i-15:0/a-17:0/i-20:0); catalysed by Cardiolipin synthase (CRLS1)

Linked pathways:
Glycolysis via Dihydroxyacetone phosphate

References:
PMID 16678169, PMID 21173190, PMID 22409430, PMID 18238778, PMID 16460752, PMID 24549054, PMID 7772607, PMID 14702039, PMID 17974005